CoA synthesis in Alcaligenes faecalis subsp. faecalis NBRC 13111
Subsystem of AGORA 1.03 Alcaligenes faecalis subsp. faecalis NBRC 13111, a genome-scale metabolic model of Alcaligenes faecalis subsp. faecalis NBRC 13111. It holds 11 reactions and 10 genes.

- apoprotein + Coenzyme A -> acyl carrier protein + proton + adenosine 3,5-bismonophosphate(4-) in the cytosol. acyl-carrier protein synthase (EC 2.7.8.7), encoded by g.239717.CDS.990.
- 2-Dehydropantoate <-> 3-methyl-2-oxobutanoate + formaldehyde in the cytosol. 2 dehydropantoate formaldehyde lyase 3 methyl 2 oxobutanoate forming, encoded by g.239717.CDS.2779.
- 3-methyl-2-oxobutanoate + Water + 5,10-Methylenetetrahydrofolate -> 2-Dehydropantoate + 5,6,7,8-Tetrahydrofolate in the cytosol. 3-methyl-2-oxobutanoate hydroxymethyltransferase (EC 2.1.2.11), encoded by g.239717.CDS.2524 or g.239717.CDS.2779.
- 2-Dehydropantoate + proton + Nicotinamide adenine dinucleotide phosphate - reduced <-> Nicotinamide adenine dinucleotide phosphate + (R)-Pantoate in the cytosol. 2 dehydropantoate 2 reductase, encoded by g.239717.CDS.3220 or g.239717.CDS.2642.
- beta-alanine + ATP + (R)-Pantoate -> AMP + proton + (R)-Pantothenate + Diphosphate in the cytosol. pantothenate synthase (EC 6.3.2.1), encoded by g.239717.CDS.2022.
- ATP + (R)-Pantothenate -> D-4-Phosphopantothenate + ADP + proton in the cytosol. Pantothenate Kinase (EC 2.7.1.33), encoded by g.239717.CDS.1892.
- D-4-Phosphopantothenate + ATP + L-cysteine -> N-((R)-4-Phosphopantothenoyl)-L-cysteine + AMP + proton + Diphosphate in the cytosol. Phosphopantothenate-Cysteine Ligase (EC 6.3.2, 6.3.2.5), encoded by g.239717.CDS.3067.
- N-((R)-4-Phosphopantothenoyl)-L-cysteine + proton -> carbon dioxide + Pantetheine 4-phosphate in the cytosol. Phosphopantothenoylcysteine Decarboxylase (EC 4.1.1.36), encoded by g.239717.CDS.3067 and g.239717.CDS.3067.
- ATP + proton + Pantetheine 4-phosphate -> Dephospho-CoA + Diphosphate in the cytosol. Phosphopantetheine Adenylyltransferase (Ec 2.7.7.3), encoded by g.239717.CDS.3212.
- ATP + Dephospho-CoA -> ADP + Coenzyme A + proton in the cytosol. Dephospho Coenzyme A Kinase (EC 2.7.1.24), encoded by g.239717.CDS.2477.
- D-4-Phosphopantothenate + CTP + L-cysteine -> N-((R)-4-Phosphopantothenoyl)-L-cysteine + CMP + proton + Diphosphate in the cytosol. (R)-4-Phosphopantothenate:L-Cysteine Ligase Ec:6.3.2.5, encoded by g.239717.CDS.3067.